One subsystem of Eubacterium_hallii_DSM_3353_SEED_model (Waschina/gapseqEval), a genome-scale metabolic model of Anaerobutyricum hallii DSM 3353: 13 reactions and 18 genes.
The model file names no subsystems; reactions are grouped by the subsystem or pathway that their identifiers have in BiGG, VMH, KEGG or MetaCyc, so a group may be only a fragment of its pathway.

1. N-Acetyl-L-aspartate amidohydrolase, EC 3.5.1.15
   H2O + N-Acetyl-L-aspartate <=> Acetate + L-Aspartate  (cytosol_0)
   Genes: fig|411469.11.peg.2939

2. L-Aspartic acid:oxygen oxidoreductase (deaminating), EC 1.4.3.16, 1.4.3.2
   H2O + O2 + L-Aspartate => NH3 + H2O2 + Oxaloacetate  (cytosol_0)
   Genes: fig|411469.11.peg.1195

3. L-Aspartate:2-oxoglutarate aminotransferase, EC 2.6.1.1
   2-Oxoglutarate + L-Aspartate <=> L-Glutamate + Oxaloacetate  (cytosol_0)
   Genes: fig|411469.11.peg.2113 or fig|411469.11.peg.2153 or fig|411469.11.peg.2435 or fig|411469.11.peg.1032

4. L glutamine D fructose 6 phosphate isomerase deaminating, EC 2.6.1.16
   L-Glutamine + D-fructose-6-phosphate <=> L-Glutamate + D-Glucosamine phosphate  (cytosol_0)
   Genes: fig|411469.11.peg.1417 or fig|411469.11.peg.1416

5. L-Glutamate:ammonia ligase (ADP-forming), EC 6.3.1.2
   ATP + NH3 + L-Glutamate => ADP + Phosphate + L-Glutamine + H+  (cytosol_0)
   Genes: fig|411469.11.peg.1759 or fig|411469.11.peg.619

6. L-Glutamine amidohydrolase, EC 3.5.1.2, 3.5.1.38, 6.3.5.4
   H2O + L-Glutamine => NH3 + L-Glutamate  (cytosol_0)
   Genes: fig|411469.11.peg.2728

7. L-Glutamate:NADP+ oxidoreductase (deaminating), EC 1.4.1.3, 1.4.1.4
   H2O + NADP + L-Glutamate <=> NADPH + NH3 + 2-Oxoglutarate + H+  (cytosol_0)
   Genes: fig|411469.11.peg.2446

8. L-Glutamate:NADP+ oxidoreductase (transaminating), EC 1.4.1.13
   NADP + 2 L-Glutamate <=> NADPH + 2-Oxoglutarate + L-Glutamine + H+  (cytosol_0)
   Genes: fig|411469.11.peg.3006 and fig|411469.11.peg.3007

9. L-aspartate:L-glutamine amido-ligase (AMP-forming), EC 6.3.5.4
   L-Glutamine + L-Aspartate + ATP + H2O => AMP + 2 H+ + L-Asparagine + L-Glutamate + PPi  (cytosol_0)
   Genes: unknown gene

10. L-Citrulline:L-aspartate ligase (AMP-forming), EC 6.3.4.5
   ATP + L-Aspartate + Citrulline <=> PPi + AMP + 2 H+ + L-Argininosuccinate  (cytosol_0)
   Genes: fig|411469.11.peg.1434

11. 2 Nomega L argininosuccinate arginine lyase fumarate forming, EC 4.3.2.1
   L-Argininosuccinate <=> L-Arginine + Fumarate  (cytosol_0)
   Genes: fig|411469.11.peg.281

12. L-Aspartate ammonia-lyase, EC 3.5.1.38, 4.3.1.1
   L-Aspartate <=> NH3 + Fumarate  (cytosol_0)
   Genes: fig|411469.11.peg.1905

13. Carbon dioxide ammonia ligase ADP forming carbamate phosphorylating, EC 6.3.4.16, 6.3.4.16-
   H2O + 2 ATP + CO2 + NH3 <=> 2 ADP + Phosphate + 3 H+ + Carbamoylphosphate  (cytosol_0)
   Genes: fig|411469.11.peg.5

Subsystem: Alanine, aspartate and glutamate metabolism